Cardiolipin Biosynthesis CL(16:1(9Z)/20:4(5Z,8Z,11Z,14Z)/20:2(11Z,14Z)/18:2(9Z,12Z)) (SMP0285399)

Organism: Mus musculus
Category: Metabolite Pathway / Metabolic

Description
Cardiolipin (CL) is an important component of the inner mitochondrial membrane where it constitutes about 20% of the total lipid composition. It is essential for the optimal function of numerous enzymes that are involved in mitochondrial energy metabolism (Wikipedia). Cardiolipin biosynthesis occurs mainly in the mitochondria, but there also exists an alternative synthesis route for CDP-diacylglycerol that takes place in the endoplasmic reticulum. This second route may supplement this pathway. All membrane-localized enzymes are coloured dark green in the image. First, dihydroxyacetone phosphate (or glycerone phosphate) from glycolysis is used by the cytosolic enzyme glycerol-3-phosphate dehydrogenase [NAD(+)] to synthesize sn-glycerol 3-phosphate. Second, the mitochondrial outer membrane enzyme glycerol-3-phosphate acyltransferase esterifies an acyl-group to the sn-1 position of sn-glycerol 3-phosphate to form 1-acyl-sn-glycerol 3-phosphate (lysophosphatidic acid or LPA). Third, the enzyme 1-acyl-sn-glycerol-3-phosphate acyltransferase converts LPA into phosphatidic acid (PA or 1,2-diacyl-sn-glycerol 3-phosphate) by esterifying an acyl-group to the sn-2 position of the glycerol backbone. PA is then transferred to the inner mitochondrial membrane to continue cardiolipin synthesis. Fourth, magnesium-dependent phosphatidate cytidylyltransferase catalyzes the conversion of PA into CDP-diacylglycerol. Fifth, CDP-diacylglycerol--glycerol-3-phosphate 3-phosphatidyltransferase synthesizes phosphatidylglycerophosphate (PGP). Sixth, phosphatidylglycerophosphatase and protein-tyrosine phosphatase dephosphorylates PGP to form phosphatidylglycerol (PG). Last, cardiolipin synthase catalyzes the synthesis of cardiolipin by transferring a phosphatidyl group from a second CDP-diacylglycerol to PG. It requires a divalent metal cation cofactor.

Reactions among these elements
1. Dihydroxyacetone phosphate + NADH => Glycerol 3-phosphate + NAD; enzyme: Glycerol-3-phosphate dehydrogenase [NAD(+)], cytoplasmic (Gpd1)
2. LysoPA(16:1(9Z)/0:0) + Arachidonyl-CoA => PA(16:1(9Z)/20:4(5Z,8Z,11Z,14Z)) + Coenzyme A; enzyme: 1-Acyl-sn-glycerol-3-phosphate acyltransferase epsilon (Agpat5)
3. Cytidine triphosphate + PA(16:1(9Z)/20:4(5Z,8Z,11Z,14Z)) => Pyrophosphate + CDP-DG(16:1(9Z)/20:4(5Z,8Z,11Z,14Z)); enzyme: Phosphatidate cytidylyltransferase 2 (Cds2)
4. CDP-DG(16:1(9Z)/20:4(5Z,8Z,11Z,14Z)) + Glycerol 3-phosphate => PGP(16:1(9Z)/20:4(5Z,8Z,11Z,14Z)) + Cytidine monophosphate; enzyme: CDP-diacylglycerol--glycerol-3-phosphate 3-phosphatidyltransferase, mitochondrial (Pgs1)

Proteins
Glycerol-3-phosphate dehydrogenase [NAD(+)], cytoplasmic (Gpd1, P13707); Glycerol-3-phosphate dehydrogenase [NAD(+)], cytoplasmic (Gpd1, Q5DTS5); 1-Acyl-sn-glycerol-3-phosphate acyltransferase epsilon (Agpat5, Q9D1E8); 1-acyl-sn-glycerol-3-phosphate acyltransferase epsilon (Agpat5, Q8CGN6); Phosphatidate cytidylyltransferase 2 (Cds2, Q99L43); Phosphatidate cytidylyltransferase 2 (Cds2, Q6NSU1); CDP-diacylglycerol--glycerol-3-phosphate 3-phosphatidyltransferase, mitochondrial (Pgs1, Q8BHF7); CDP-diacylglycerol--glycerol-3-phosphate 3-phosphatidyltransferase, mitochondrial (Pgs1, Q8R4R7); Phosphatidylglycerophosphatase and protein-tyrosine phosphatase 1 (Ptpmt1, Q66GT5); Phosphatidylglycerophosphatase and protein-tyrosine phosphatase 1 (Ptpmt1, Q9D622); Glycerol-3-phosphate acyltransferase; Cardiolipin synthase

Genes in the diagram
Gpam, Crls1

Metabolites
Arachidonyl-CoA; CDP-DG(16:1(9Z)/20:4(5Z,8Z,11Z,14Z)); CDP-DG(20:2(11Z,14Z)/18:2(9Z,12Z)); Coenzyme A; Cytidine monophosphate; Cytidine triphosphate; Dihydroxyacetone phosphate; Glycerol 3-phosphate; Hydrogen Ion; LysoPA(16:1(9Z)/0:0); NAD; NADH; PA(16:1(9Z)/20:4(5Z,8Z,11Z,14Z)); PG(16:0/16:0); PGP(16:1(9Z)/20:4(5Z,8Z,11Z,14Z)); Phosphate; Pyrophosphate; Water

References
PMID 3027100, PMID 3755721, PMID 3015943, PMID 1721057, PMID 16682971, PMID 16141072